A KEGG organism pathway
Organism: Synechococcus sp. SynAce01 (Prokaryotes > Bacteria > Cyanobacteriota > Synechococcus)
Derived from the reference map by orthology, which does not show that the pathway is active here.

## Reaction sequence 1
Step 1: Pyruvate + Thiamin diphosphate => 2-(alpha-Hydroxyethyl)thiamine diphosphate. Pyruvate + Thiamin diphosphate <=> 2-(alpha-Hydroxyethyl)thiamine diphosphate + CO2 (R00014, EC 1.2.4.1). Catalysed by pyruvate dehydrogenase E1 component subunit alpha: BM449_11715; pyruvate dehydrogenase E1 component subunit beta: BM449_10795.
Step 2: 2-(alpha-Hydroxyethyl)thiamine diphosphate + Enzyme N6-(lipoyl)lysine <=> [Dihydrolipoyllysine-residue acetyltransferase] S-acetyldihydrolipoyllysine + Thiamin diphosphate (R03270, EC 1.2.4.1). Catalysed by pyruvate dehydrogenase E1 component subunit alpha: BM449_11715; pyruvate dehydrogenase E1 component subunit beta: BM449_10795.
Step 3: [Dihydrolipoyllysine-residue acetyltransferase] S-acetyldihydrolipoyllysine => Acetyl-CoA + Enzyme N6-(dihydrolipoyl)lysine. Acetyl-CoA + Enzyme N6-(dihydrolipoyl)lysine <=> CoA + [Dihydrolipoyllysine-residue acetyltransferase] S-acetyldihydrolipoyllysine (R02569, EC 2.3.1.12). Catalysed by pyruvate dehydrogenase E2 component (dihydrolipoyllysine-residue acetyltransferase): BM449_09945.
* Alternative to steps 1-3: Pyruvate => Acetyl-CoA. Pyruvate + CoA + NAD+ <=> Acetyl-CoA + CO2 + NADH + H+ (R00209, EC 1.2.1.104). Catalysed by pyruvate dehydrogenase E1 component subunit alpha: BM449_11715; pyruvate dehydrogenase E1 component subunit beta: BM449_10795; dihydrolipoyl dehydrogenase: BM449_02810; pyruvate dehydrogenase E2 component (dihydrolipoyllysine-residue acetyltransferase): BM449_09945. Alternatively: 2 Reduced ferredoxin + Acetyl-CoA + CO2 + 2 H+ <=> 2 Oxidized ferredoxin + Pyruvate + CoA (R01196, EC 1.2.7.1). Catalysed by pyruvate-ferredoxin/flavodoxin oxidoreductase: BM449_12050. Alternatively: Pyruvate + CoA + Oxidized flavodoxin <=> Acetyl-CoA + CO2 + Reduced flavodoxin (R10866, EC 1.2.8.1). Catalysed by pyruvate-ferredoxin/flavodoxin oxidoreductase: BM449_12050.
Step 4: Enzyme N6-(dihydrolipoyl)lysine <=> Enzyme N6-(lipoyl)lysine. Enzyme N6-(dihydrolipoyl)lysine + NAD+ <=> Enzyme N6-(lipoyl)lysine + NADH + H+ (R07618, EC 1.8.1.4). Catalysed by dihydrolipoyl dehydrogenase: BM449_02810.

## Reaction sequence 2
Step 1: Octanoyl-[acp] => [Lipoyl-carrier protein E2]-N6-octanoyl-L-lysine. Octanoyl-[acp] + Lipoyl-carrier protein E2 <=> [Lipoyl-carrier protein E2]-N6-octanoyl-L-lysine + Acyl-carrier protein (R12427, EC 2.3.1.181). Catalysed by lipoyl(octanoyl) transferase: BM449_09960.
Step 2: [Lipoyl-carrier protein E2]-N6-octanoyl-L-lysine => Enzyme N6-(dihydrolipoyl)lysine. [Lipoyl-carrier protein E2]-N6-octanoyl-L-lysine + [Fe-S] cluster scaffold protein carrying a [4Fe-4S]2+ cluster + 2 S-Adenosyl-L-methionine + 2 Reduced [2Fe-2S] ferredoxin + 8 H+ <=> Enzyme N6-(dihydrolipoyl)lysine + [Fe-S] cluster scaffold protein + 2 Hydrogen sulfide + 4 Fe2+ + 2 L-Methionine + 2 5'-Deoxyadenosine + 2 Oxidized [2Fe-2S] ferredoxin (R12423, EC 2.8.1.8). Catalysed by lipoyl synthase: BM449_02190, BM449_08440.
Step 3: From the substrate of step 1: Octanoyl-[acp] => [Glycine cleavage system H]-N6-octanoyl-L-lysine. Octanoyl-[acp] + Glycine cleavage system H <=> [Glycine cleavage system H]-N6-octanoyl-L-lysine + Acyl-carrier protein (R12428, EC 2.3.1.181). Catalysed by lipoyl(octanoyl) transferase: BM449_09960.
Step 4: [Glycine cleavage system H]-N6-octanoyl-L-lysine => Dihydrolipoylprotein. [Glycine cleavage system H]-N6-octanoyl-L-lysine + [Fe-S] cluster scaffold protein carrying a [4Fe-4S]2+ cluster + 2 S-Adenosyl-L-methionine + 2 Reduced [2Fe-2S] ferredoxin + 8 H+ <=> Dihydrolipoylprotein + [Fe-S] cluster scaffold protein + 2 Hydrogen sulfide + 4 Fe2+ + 2 L-Methionine + 2 5'-Deoxyadenosine + 2 Oxidized [2Fe-2S] ferredoxin (R12424, EC 2.8.1.8). Catalysed by lipoyl synthase: BM449_02190, BM449_08440.

## Reaction sequence 3
Step 1: Glycine + Lipoylprotein <=> [Protein]-S8-aminomethyldihydrolipoyllysine + CO2 (R03425, EC 1.4.4.2). Catalysed by glycine cleavage system P protein (glycine dehydrogenase): BM449_04755.
Step 2: [Protein]-S8-aminomethyldihydrolipoyllysine + Tetrahydrofolate <=> Dihydrolipoylprotein + 5,10-Methylenetetrahydrofolate + Ammonia (R04125, EC 2.1.2.10). Catalysed by glycine cleavage system T protein (aminomethyltransferase): BM449_05220.
Step 3: Dihydrolipoylprotein <=> Lipoylprotein. Dihydrolipoylprotein + NAD+ <=> Lipoylprotein + NADH + H+ (R03815, EC 1.8.1.4). Catalysed by dihydrolipoyl dehydrogenase: BM449_02810.
Step 4: From the substrate of step 2: Glycine + Tetrahydrofolate => Ammonia + 5,10-Methylenetetrahydrofolate. Glycine + Tetrahydrofolate + NAD+ <=> 5,10-Methylenetetrahydrofolate + Ammonia + CO2 + NADH + H+ (R01221, EC 1.4.1.27). Catalysed by glycine cleavage system P protein (glycine dehydrogenase): BM449_04755; dihydrolipoyl dehydrogenase: BM449_02810; glycine cleavage system T protein (aminomethyltransferase): BM449_05220; glycine cleavage system H protein: BM449_04760.

## Further reactions
* (R)-Lipoate => Lipoyl-AMP. ATP + (R)-Lipoate <=> Diphosphate + Lipoyl-AMP (R07770, EC 6.3.1.20). Catalysed by lipoate---protein ligase: BM449_13810.
* Octanoic acid => [Lipoyl-carrier protein E2]-N6-octanoyl-L-lysine. ATP + Octanoic acid + Lipoyl-carrier protein E2 <=> [Lipoyl-carrier protein E2]-N6-octanoyl-L-lysine + AMP + Diphosphate (R12429, EC 6.3.1.20). Catalysed by lipoate---protein ligase: BM449_13810.
* (R)-Lipoate => Lipoylprotein. ATP + (R)-Lipoate + Glycine cleavage system H <=> Lipoylprotein + AMP + Diphosphate (R12433, EC 6.3.1.20). Catalysed by lipoate---protein ligase: BM449_13810.
* Dihydrolipoate => Dihydrolipoyl-AMP. ATP + Dihydrolipoate <=> Dihydrolipoyl-AMP + Diphosphate (R12434). Catalysed by lipoate---protein ligase: BM449_13810.
* (R)-Lipoate => Enzyme N6-(lipoyl)lysine. ATP + (R)-Lipoate + Lipoyl-carrier protein E2 <=> Enzyme N6-(lipoyl)lysine + AMP + Diphosphate (R12449, EC 6.3.1.20). Catalysed by lipoate---protein ligase: BM449_13810.

This pathway is Lipoic acid metabolism - Synechococcus sp. SynAce01.
KEGG pathway syny00785
Class: Metabolism > Metabolism of cofactors and vitamins

## Modules complete in this genome
* Glycine cleavage system (M00621)
* Pyruvate oxidation, pyruvate => acetyl-CoA (M00307)
* Lipoic acid biosynthesis, plants and bacteria, octanoyl-ACP => dihydrolipoyl-E2/H (M00881)
